faecalibacterium_taiwanense (brovolia/bacmodel): pyruvate fermentation to hexanol (engineered)
Organism: Faecalibacterium taiwanense
53 reactions and 4 genes.

1. Succinyl-CoA:acetyl-CoA C-acyltransferase, EC 2.3.1.16, 2.3.1.9
   CoA + 3-Oxoadipyl-CoA -> Acetyl-CoA + Succinyl-CoA  (cytosol)
   Genes: scaffold2_size492260_286
   KEGG R00829; MetaNetX MNXR94967

2. Acetyl-CoA:acetyl-CoA C-acetyltransferase, EC 2.3.1.16, 2.3.1.9
   2 Acetyl-CoA <-> CoA + Acetoacetyl-CoA  (cytosol)
   Genes: scaffold2_size492260_286
   KEGG R00238; MetaNetX MNXR95194

3. (S)-3-Hydroxybutanoyl-CoA:NAD+ oxidoreductase, EC 1.1.1.35
   NAD + (S)-3-Hydroxybutyryl-CoA <-> H+ + NADH + Acetoacetyl-CoA  (cytosol)
   Genes: scaffold2_size492260_288
   KEGG R01975; MetaNetX MNXR100541

4. acetyl-CoA:propanoyl-CoA 2-C-acetyltransferase, EC 2.3.1.16, 2.3.1.9
   Acetyl-CoA + Propionyl-CoA <-> CoA + 2-Methylacetoacetyl-CoA  (cytosol)
   Genes: scaffold2_size492260_286
   KEGG R00927; MetaNetX MNXR95195

5. butanoyl-CoA:acetyl-CoA C-butanoyltransferase, EC 2.3.1.16, 2.3.1.9
   Acetyl-CoA + Butyryl-CoA <-> CoA + 3-Oxohexanoyl-CoA  (cytosol)
   Genes: scaffold2_size492260_286
   KEGG R01177; MetaNetX MNXR95196

6. (S)-Hydroxyhexanoyl-CoA:NAD+ oxidoreductase, EC 1.1.1.35
   NAD + (S)-Hydroxyhexanoyl-CoA <-> H+ + NADH + 3-Oxohexanoyl-CoA  (cytosol)
   Genes: scaffold2_size492260_288
   KEGG R04748; MetaNetX MNXR100543

7. Octanoyl-CoA:acetyl-CoA C-acyltransferase, EC 2.3.1.16, 2.3.1.9
   Acetyl-CoA + Octanoyl-CoA <-> CoA + 3-Oxodecanoyl-CoA  (cytosol)
   Genes: scaffold2_size492260_286
   KEGG R03778; MetaNetX MNXR95198

8. (S)-Hydroxydecanoyl-CoA:NAD+ oxidoreductase, EC 1.1.1.35
   NAD + (S)-Hydroxydecanoyl-CoA <-> H+ + NADH + 3-Oxodecanoyl-CoA  (cytosol)
   Genes: scaffold2_size492260_288
   KEGG R04743; MetaNetX MNXR100545

9. myristoyl-CoA:acetylCoA C-myristoyltransferase, EC 2.3.1.16, 2.3.1.9
   Acetyl-CoA + Myristoyl-CoA <-> CoA + 3-Oxopalmitoyl-CoA  (cytosol)
   Genes: scaffold2_size492260_286
   KEGG R03991; MetaNetX MNXR95203

10. (S)-3-Hydroxyhexadecanoyl-CoA:NAD+ oxidoreductase, EC 1.1.1.35
   NAD + (S)-3-Hydroxyhexadecanoyl-CoA <-> H+ + NADH + 3-Oxopalmitoyl-CoA  (cytosol)
   Genes: scaffold2_size492260_288
   KEGG R04737; MetaNetX MNXR100548

11. Decanoyl-CoA:acetyl-CoA C-acyltransferase, EC 2.3.1.16, 2.3.1.9
   Acetyl-CoA + Decanoyl-CoA <-> CoA + 3-Oxododecanoyl-CoA  (cytosol)
   Genes: scaffold2_size492260_286
   KEGG R04742; MetaNetX MNXR95200

12. (S)-3-Hydroxydodecanoyl-CoA:NAD+ oxidoreductase, EC 1.1.1.35
   NAD + (S)-3-Hydroxydodecanoyl-CoA <-> H+ + NADH + 3-Oxododecanoyl-CoA  (cytosol)
   Genes: scaffold2_size492260_288
   KEGG R04741; MetaNetX MNXR100546

13. Hexanoyl-CoA:acetyl-CoA C-acyltransferase, EC 2.3.1.16, 2.3.1.9
   Acetyl-CoA + Hexanoyl-CoA <-> CoA + 3-Oxooctanoyl-CoA  (cytosol)
   Genes: scaffold2_size492260_286
   KEGG R04747; MetaNetX MNXR109092

14. (S)-Hydroxyoctanoyl-CoA:NAD+ oxidoreductase, EC 1.1.1.35
   NAD + (S)-Hydroxyoctanoyl-CoA <-> H+ + NADH + 3-Oxooctanoyl-CoA  (cytosol)
   Genes: scaffold2_size492260_288
   KEGG R04745; MetaNetX MNXR100544

15. rxn03796, EC 2.3.1.16, 2.3.1.9
   CoA + Benzoyl acetyl-CoA <-> H+ + Acetyl-CoA + Benzoyl-CoA  (cytosol)
   Genes: scaffold2_size492260_286
   KEGG R05506; MetaNetX MNXR109642

16. Acyl-CoA:acetyl-CoA C-acyltransferase, EC 2.3.1.16, 2.3.1.9
   Acetyl-CoA + Acyl-CoA <-> CoA + 3-Oxoacyl-CoA  (cytosol)
   Genes: scaffold2_size492260_286
   KEGG R00391; MetaNetX MNXR100928

17. (3S)-3-Hydroxyacyl-CoA:NAD+ oxidoreductase, EC 1.1.1.35
   NAD + (S)-3-Hydroxyacyl-CoA <-> H+ + NADH + 3-Oxoacyl-CoA  (cytosol)
   Genes: scaffold2_size492260_288
   KEGG R01778; MetaNetX MNXR100551

18. pyruvate ferredoxin oxidoreductase, EC 1.2.7.1
   H+ + CO2 + Acetyl-CoA + 2 Reducedferredoxin <-> Pyruvate + CoA + 2 Oxidizedferredoxin  (cytosol)

19. Lauroyl-CoA:acetyl-CoA C-acyltransferase, EC 2.3.1.16, 2.3.1.9
   Acetyl-CoA + Lauroyl-CoA <-> CoA + 3-Oxotetradecanoyl-CoA  (cytosol)
   Genes: scaffold2_size492260_286
   KEGG R03858; MetaNetX MNXR95201

20. (S)-3-Hydroxytetradecanoyl-CoA:NAD+ oxidoreductase, EC 1.1.1.35
   H+ + NADH + 3-Oxotetradecanoyl-CoA -> NAD + (S)-3-Hydroxytetradecanoyl-CoA  (cytosol)
   Genes: scaffold2_size492260_288
   KEGG R04739; MetaNetX MNXR100547

21. (S)-3-Hydroxytetradecanoyl-CoA hydro-lyase, EC 4.2.1.74
   (S)-3-Hydroxytetradecanoyl-CoA <-> H2O + (2E)-Tetradecenoyl-CoA  (cytosol)
   KEGG R04740; MetaNetX MNXR97891

22. rxn07681, EC 2.3.1.16, 2.3.1.9
   Acetyl-CoA + OPC6-CoA <-> CoA + 3-Oxo-OPC8-CoA  (cytosol)
   Genes: scaffold2_size492260_286
   KEGG R07891; MetaNetX MNXR111474

23. rxn07680, EC 1.1.1.35
   NAD + 3-Hydroxy-OPC8-CoA <-> H+ + NADH + 3-Oxo-OPC8-CoA  (cytosol)
   Genes: scaffold2_size492260_288
   KEGG R07890; MetaNetX MNXR111473

24. rxn07685, EC 2.3.1.16, 2.3.1.9
   Acetyl-CoA + OPC4-CoA <-> CoA + 3-Oxo-OPC6-CoA  (cytosol)
   Genes: scaffold2_size492260_286
   KEGG R07895; MetaNetX MNXR111478

25. rxn07684, EC 1.1.1.35
   NAD + 3-Hydroxy-OPC6-CoA <-> H+ + NADH + 3-Oxo-OPC6-CoA  (cytosol)
   Genes: scaffold2_size492260_288
   KEGG R07894; MetaNetX MNXR111477

26. rxn07689, EC 2.3.1.16, 2.3.1.9
   Acetyl-CoA + (+)-7-Isojasmonic acid CoA <-> CoA + 3-Oxo-OPC4-CoA  (cytosol)
   Genes: scaffold2_size492260_286
   KEGG R07899; MetaNetX MNXR111482

27. rxn07688, EC 1.1.1.35
   NAD + 3-Hydroxy-OPC4-CoA <-> H+ + NADH + 3-Oxo-OPC4-CoA  (cytosol)
   Genes: scaffold2_size492260_288
   KEGG R07898; MetaNetX MNXR111481

28. rxn07727, EC 2.3.1.16, 2.3.1.9
   Acetyl-CoA + (4Z,7Z,10Z,13Z,16Z,19Z)-Docosahexaenoyl-CoA <-> CoA + (6Z,9Z,12Z,15Z,18Z,21Z)-3-Oxotetracosahexa-6,9,12,15,18,21-enoyl-CoA  (cytosol)
   Genes: scaffold2_size492260_286
   KEGG R07937; MetaNetX MNXR111520

29. rxn07743, EC 2.3.1.16, 2.3.1.9
   Acetyl-CoA + (4Z,7Z,10Z,13Z,16Z)-Docosapentaenoyl-CoA <-> CoA + (6Z,9Z,12Z,15Z,18Z)-3-Oxotetracosapenta-6,9,12,15,18-enoyl-CoA  (cytosol)
   Genes: scaffold2_size492260_286
   KEGG R07953; MetaNetX MNXR111536

30. 7-methyl-3-oxo-6-octenoyl-CoA:acetyl-CoA C-acyltransferase, EC 2.3.1.16, 2.3.1.9
   CoA + 7-Methyl-3-oxo-6-octenoyl-CoA <-> Acetyl-CoA + 5-Methylhex-4-enoyl-CoA  (cytosol)
   Genes: scaffold2_size492260_286
   KEGG R08091; MetaNetX MNXR111670

31. 3-methylcrotonyl-CoA:acetyl-CoA C-acyltransferase, EC 2.3.1.16, 2.3.1.9
   CoA + 5-Methyl-3-oxo-4-hexenoyl-CoA <-> H+ + Acetyl-CoA + Dimethylacryloyl-CoA  (cytosol)
   Genes: scaffold2_size492260_286
   KEGG R08095; MetaNetX MNXR111674

32. (S)-3-Hydroxybutanoyl-CoA hydro-lyase, EC 4.2.1.150
   (S)-3-Hydroxybutyryl-CoA <-> H2O + Crotonyl-CoA  (cytosol)
   Genes: scaffold2_size492260_287 or scaffold5_size311984_113
   KEGG R03026; MetaNetX MNXR97883

33. (3R)-3-Hydroxybutanoyl-CoA hydro-lyase, EC 4.2.1.150
   (R)-3-Hydroxybutanoyl-CoA <-> H2O + Crotonyl-CoA  (cytosol)
   Genes: scaffold2_size492260_287 or scaffold5_size311984_113
   KEGG R03027; MetaNetX MNXR107898

34. rxn03874, EC 4.2.1.150
   H2O + H+ + Crotonyl-CoA <-> 3-Hydroxybutanoyl-CoA  (cytosol)
   Genes: scaffold2_size492260_287 or scaffold5_size311984_113
   KEGG R05595; MetaNetX MNXR109706

35. (S)-3-Hydroxydodecanoyl-CoA hydro-lyase, EC 4.2.1.74
   (S)-3-Hydroxydodecanoyl-CoA <-> H2O + (2E)-Dodecenoyl-CoA  (cytosol)
   KEGG R04170; MetaNetX MNXR97890

36. (S)-3-Hydroxyhexadecanoyl-CoA hydro-lyase, EC 4.2.1.74
   (S)-3-Hydroxyhexadecanoyl-CoA <-> H2O + (2E)-Hexadecenoyl-CoA  (cytosol)
   KEGG R04738; MetaNetX MNXR97892

37. (S)-Hydroxydecanoyl-CoA hydro-lyase, EC 4.2.1.74
   (S)-Hydroxydecanoyl-CoA <-> H2O + (2E)-Decenoyl-CoA  (cytosol)
   KEGG R04744; MetaNetX MNXR97889

38. (S)-Hydroxyoctanoyl-CoA hydro-lyase, EC 4.2.1.74
   (S)-Hydroxyoctanoyl-CoA <-> H2O + (2E)-Octenoyl-CoA  (cytosol)
   KEGG R04746; MetaNetX MNXR97888

39. (S)-Hydroxyhexanoyl-CoA hydro-lyase, EC 4.2.1.74
   (S)-Hydroxyhexanoyl-CoA <-> H2O + (2E)-Hexenoyl-CoA  (cytosol)
   KEGG R04749; MetaNetX MNXR97886

40. 3alpha,7alpha,24-trihydroxy-5beta-cholestanoyl-CoA:NAD+ oxidoreductase, EC 1.1.1.35
   NAD + 3alpha,7alpha,24-Trihydroxy-5beta-cholestanoyl-CoA <-> H+ + NADH + 3alpha,7alpha-Dihydroxy-5beta-24-oxocholestanoyl-CoA  (cytosol)
   Genes: scaffold2_size492260_288
   KEGG R04810; MetaNetX MNXR109134

41. acetyl-CoA C-acyltransferase, putative / 3-ketoacyl-CoA thiolase, putative, EC 2.3.1.16, 2.3.1.9
   CoA + 3alpha,7alpha-Dihydroxy-5beta-24-oxocholestanoyl-CoA -> Propionyl-CoA + Chenodeoxyglycocholoyl-CoA  (cytosol)
   Genes: scaffold2_size492260_286

42. 3alpha,7alpha,12alpha,24-tetrahydroxy-5beta-cholestanoyl-CoA:NAD+ oxidoreductase, EC 1.1.1.35
   NAD + 3alpha,7alpha,12alpha,24-Tetrahydroxy-5beta-cholestanoyl-CoA <-> H+ + NADH + 3alpha,7alpha,12alpha-Trihydroxy-5beta-24-oxocholestanoyl-CoA  (cytosol)
   Genes: scaffold2_size492260_288
   KEGG R04812; MetaNetX MNXR109136

43. 3alpha,7alpha,12alpha,24-tetrahydroxy-5beta-cholestanoyl-CoA:NAD+ oxidoreductase, EC 1.1.1.35
   NAD + (24R,25R)-3alpha,7alpha,12alpha,24-Tetrahydroxy-5beta-cholestan-26- oyl-CoA <-> H+ + NADH + 3alpha,7alpha,12alpha-Trihydroxy-5beta-24-oxocholestanoyl-CoA  (cytosol)
   Genes: scaffold2_size492260_288

44. (3S)-3-Hydroxyacyl-CoA:NAD+ oxidoreductase, EC 1.1.1.35
   NAD + (Hydroxymethylphenyl)succinyl-CoA <-> H+ + NADH + Benzoylsuccinyl-CoA  (cytosol)
   Genes: scaffold2_size492260_288
   KEGG R05575; MetaNetX MNXR109693

45. (S)-3-hydroxyacyl-CoA:NAD+ oxidoreductase, EC 1.1.1.35
   H+ + NADH + 3-Oxoadipyl-CoA -> NAD + (3S)-3-Hydroxyadipyl-CoA  (cytosol)
   Genes: scaffold2_size492260_288
   KEGG R06941; MetaNetX MNXR100555

46. (3S)-3-Hydroxyacyl-CoA hydro-lyase, EC 4.2.1.74
   (S)-3-Hydroxyacyl-CoA <-> H2O + trans-2-Enoyl-CoA  (cytosol)
   KEGG R02685; MetaNetX MNXR107667

47. rxn07679, EC 4.2.1.74
   3-Hydroxy-OPC8-CoA <-> H2O + trans-2-Enoyl-OPC8-CoA  (cytosol)
   KEGG R07889; MetaNetX MNXR111472

48. rxn07683, EC 4.2.1.74
   3-Hydroxy-OPC6-CoA <-> H2O + trans-2-Enoyl-OPC6-CoA  (cytosol)
   KEGG R07893; MetaNetX MNXR111476

49. rxn07687, EC 4.2.1.74
   3-Hydroxy-OPC4-CoA <-> H2O + trans-2-Enoyl-OPC4-CoA  (cytosol)
   KEGG R07897; MetaNetX MNXR111480

50. 3-hydroxy-5-methylhex-4-enoyl-CoA:NAD+ oxidoreductase, EC 1.1.1.35
   NAD + 3-Hydroxy-5-methylhex-4-enoyl-CoA <-> H+ + NADH + 5-Methyl-3-oxo-4-hexenoyl-CoA  (cytosol)
   Genes: scaffold2_size492260_288
   KEGG R08094; MetaNetX MNXR111673

51. 3-hydroxyacyl-CoA dehydrogenase (3-oxooctadecanoyl-CoA), EC 1.1.1.35
   NAD + (S)-3-Hydroxyoctadecanoyl-CoA -> H+ + NADH + 3-Oxostearoyl-CoA  (cytosol)
   Genes: scaffold2_size492260_288

52. 3-ketoacyl-CoA thiolase, EC 2.3.1.16, 2.3.1.9
   CoA + 3-Oxostearoyl-CoA -> H+ + Acetyl-CoA + Palmitoyl-CoA  (cytosol)
   Genes: scaffold2_size492260_286

53. 3-Hydroxy-2-methylpropanoate:NAD+ oxidoreductase, EC 1.1.1.35
   NAD + (2R)-3-hydroxy-2-methylpropanoate <-> H+ + NADH + (2S)-2-methyl-3-oxopropanoate  (cytosol)
   Genes: scaffold2_size492260_288

Genes: scaffold2_size492260_286, scaffold2_size492260_288, scaffold2_size492260_287, scaffold5_size311984_113